One subsystem of Path2Models BMID000000141307, a genome-scale metabolic model of Isoptericola variabilis (strain 225): 30 reactions and 40 genes.
The model assigns no subsystems; reactions are grouped by the KEGG pathway of their KEGG reaction, so a group may be only a fragment of its pathway. Arrows are two-way because the pipeline did not curate directions.

1. L-serine hydro-lyase [adding 1-C-(indol-3-yl)glycerol 3-phosphate; L-tryptophan and glyceraldehyde-3-phosphate-forming], EC 4.2.1.20
   H2O + D-glyceraldehyde 3-phosphate + L-tryptophan zwitterion <=> L-serine + (1S,2R)-1-C-(indol-3-yl)glycerol 3-phosphate(2-)  (intracellular)
   Genes: Isova_1461 or Isova_1462 or MetaCyc_GI39_1486_MONOMER or MetaCyc_GI39_1487_MONOMER

2. (1S,2R)-1-C-(indol-3-yl)glycerol 3-phosphate D-glyceraldehyde-3-phosphate-lyase, EC 4.1.2.8, 4.2.1.20
   indole + D-glyceraldehyde 3-phosphate <=> (1S,2R)-1-C-(indol-3-yl)glycerol 3-phosphate(2-)  (intracellular)
   Genes: Isova_1462 or MetaCyc_GI39_1486_MONOMER or MetaCyc_GI39_1487_MONOMER

3. 1-(2-Carboxyphenylamino)-1-deoxy-D-ribulose-5-phosphate carboxy-lyase(cyclizing), EC 4.1.1.48
   H(+) + 1-(2-carboxylatophenylamino)-1-deoxy-D-ribulose 5-phosphate(3-) <=> CO(2) + H2O + (1S,2R)-1-C-(indol-3-yl)glycerol 3-phosphate(2-)  (intracellular)
   Genes: Isova_1460 or MetaCyc_GI39_1485_MONOMER

4. prephenate hydro-lyase (decarboxylating; phenylpyruvate-forming), EC 1.3.1.12, 4.2.1.51, 4.2.1.91
   H(+) + prephenate <=> CO(2) + H2O + keto-phenylpyruvate  (intracellular)
   Genes: Isova_0937 or MetaCyc_GI39_950_MONOMER

5. L-arogenate hydro-lyase (decarboxylating; L-phenylalanine-forming), EC 4.2.1.51, 4.2.1.91
   H(+) + L-arogenate(1-) <=> CO(2) + H2O + L-phenylalanine  (intracellular)
   Genes: Isova_0937

6. Prephenate:NAD+ oxidoreductase(decarboxylating), EC 1.3.1.12, 1.3.1.43, 1.3.1.52
   prephenate + NAD(+) <=> NADH(2-) + CO(2) + 3-(4-hydroxyphenyl)pyruvate  (intracellular)
   Genes: Isova_0938 or MetaCyc_GI39_951_MONOMER

7. L-tyrosine:2-oxoglutarate aminotransferase, EC 2.6.1.1, 2.6.1.5, 2.6.1.57, 2.6.1.9
   2-oxoglutarate + L-tyrosine zwitterion <=> 3-(4-hydroxyphenyl)pyruvate + L-glutamate  (intracellular)
   Genes: Isova_0244 or Isova_1314

8. Prephenate:NADP+ oxidoreductase(decarboxylating), EC 1.3.1.13, 1.3.1.43
   CO(2) + 3-(4-hydroxyphenyl)pyruvate + NADPH <=> NADP(+) + prephenate  (intracellular)
   Genes: Isova_0938

9. Shikimate:NADP+ 3-oxidoreductase, EC 1.1.1.25, 1.1.1.282
   H(+) + NADPH + 3-Dehydroshikimate <=> NADP(+) + shikimate  (intracellular)
   Genes: Isova_1625 or MetaCyc_GI39_1652_MONOMER

10. ATP:shikimate 3-phosphotransferase, EC 2.7.1.71
   H(+) + 3-phosphoshikimate + ADP <=> ATP + shikimate  (intracellular)
   Genes: Isova_1623 or MetaCyc_GI39_1650_MONOMER

11. Shikimate:pyrroloquinoline-quinone 3-oxidoreductase, EC 1.1.5.8, 1.1.99.25
   3-Dehydroshikimate + pyrroloquinoline quinol(3-) <=> pyrroloquinoline quinone + shikimate  (intracellular)
   Genes: Isova_1625

12. shikimate:NAD+ 3-oxidoreductase, EC 1.1.1.-, 1.1.1.25, 1.1.1.282
   H(+) + NADH(2-) + 3-Dehydroshikimate <=> shikimate + NAD(+)  (intracellular)
   Genes: Isova_1625

13. L-phenylalanine:NAD+ oxidoreductase (deaminating), EC 1.4.1.20, 1.4.1.9
   H2O + NAD(+) + L-phenylalanine <=> H(+) + NADH(2-) + NH4(+) + keto-phenylpyruvate  (intracellular)
   Genes: Isova_0244 or Isova_1314

14. chorismate pyruvate-lyase (amino-accepting; anthranilate-forming), EC 4.1.3.27
   H(+) + anthranilate + H2O + pyruvate <=> NH4(+) + chorismate(2-)  (intracellular)
   Genes: Isova_1457

15. 5-O-(1-Carboxyvinyl)-3-phosphoshikimate phosphate-lyase (chorismate-forming), EC 4.2.3.5
   chorismate(2-) + phosphate <=> 5-O-(1-carboxylatovinyl)-3-phosphonatoshikimate  (intracellular)
   Genes: Isova_1624 or MetaCyc_GI39_1651_MONOMER

16. Phosphoenolpyruvate:3-phosphoshikimate 5-O-(1-carboxyvinyl)-transferase, EC 2.5.1.19
   3-phosphoshikimate + phosphoenolpyruvate <=> 5-O-(1-carboxylatovinyl)-3-phosphonatoshikimate + phosphate  (intracellular)
   Genes: Isova_2340 or MetaCyc_GI39_2385_MONOMER

17. Chorismate pyruvate-lyase (amino-accepting), EC 4.1.3.27
   H(+) + anthranilate + pyruvate + L-glutamate <=> chorismate(2-) + L-glutamine zwitterion  (intracellular)
   Genes: Isova_1457 or MetaCyc_GI39_20_MONOMER or MetaCyc_GI39_1482_MONOMER or MetaCyc_GI39_1770_MONOMER

18. Chorismate pyruvatemutase, EC 5.4.99.5
   chorismate(2-) <=> prephenate  (intracellular)
   Genes: Isova_1097 or MetaCyc_GI39_1118_MONOMER

19. L-Phenylalanine:oxygen oxidoreductase (deaminating), EC 1.4.3.2
   H2O + dioxygen + L-phenylalanine <=> NH4(+) + keto-phenylpyruvate + hydrogen peroxide  (intracellular)
   Genes: Isova_0244 or Isova_1314

20. L-Tyrosine:oxygen oxidoreductase (deaminating), EC 1.4.3.2
   H(+) + H2O + dioxygen + L-tyrosine zwitterion <=> H(+) + NH4(+) + 3-(4-hydroxyphenyl)pyruvate + hydrogen peroxide  (intracellular)
   Genes: Isova_0244 or Isova_1314

21. L-tyrosine:pyruvate aminotransferase, EC 2.6.1.58
   pyruvate + L-tyrosine zwitterion <=> 3-(4-hydroxyphenyl)pyruvate + L-alanine zwitterion  (intracellular)
   Genes: Isova_0244 or Isova_1314

22. L-phenylalanine:pyruvate aminotransferase, EC 2.6.1.58
   pyruvate + L-phenylalanine <=> keto-phenylpyruvate + L-alanine zwitterion  (intracellular)
   Genes: Isova_0244 or Isova_1314

23. L-Phenylalanine:2-oxoglutarate aminotransferase, EC 2.6.1.1, 2.6.1.24, 2.6.1.42, 2.6.1.5, 2.6.1.57, 2.6.1.58, 2.6.1.60, 2.6.1.7, 2.6.1.9
   2-oxoglutarate + L-phenylalanine <=> keto-phenylpyruvate + L-glutamate  (intracellular)
   Genes: Isova_0244 or Isova_1314 or MetaCyc_GI39_42_MONOMER or MetaCyc_GI39_3070_MONOMER

24. L-serine hydro-lyase (adding indole; L-tryptophan-forming), EC 4.2.1.122, 4.2.1.20
   H2O + L-tryptophan zwitterion <=> indole + L-serine  (intracellular)
   Genes: Isova_1461 or Isova_1462 or MetaCyc_GI39_1486_MONOMER or MetaCyc_GI39_1487_MONOMER

25. Phosphoenolpyruvate:D-erythrose-4-phosphate C-(1-carboxyvinyl)transferase (phosphate hydrolysing, 2-carboxy-2-oxoethyl-forming), EC 2.5.1.54, 4.1.2.15
   H2O + D-erythrose 4-phosphate(2-) + phosphoenolpyruvate <=> 7-phospho-2-dehydro-3-deoxy-D-arabino-heptonate + phosphate  (intracellular)
   Genes: Isova_1813 or Isova_2710 or MetaCyc_GI39_1846_MONOMER or MetaCyc_GI39_2760_MONOMER

26. 2-Dehydro-3-deoxy-D-arabino-heptonate 7-phosphate phosphate-lyase (cyclyzing), EC 4.2.3.4, 4.6.1.3
   (-)-3-dehydroquinate + phosphate <=> 7-phospho-2-dehydro-3-deoxy-D-arabino-heptonate  (intracellular)
   Genes: Isova_1622 or MetaCyc_GI39_1649_MONOMER

27. N-(5-Phospho-D-ribosyl)anthranilate:pyrophosphate phosphoribosyl-transferase, EC 2.4.2.18
   anthranilate + 5-phosphoribosyl diphosphate <=> diphosphate(3-) + N-(5-phosphonato-beta-D-ribosyl)anthranilate  (intracellular)
   Genes: Isova_1821 or MetaCyc_GI39_1854_MONOMER

28. N-(5-Phospho-beta-D-ribosyl)anthranilate ketol-isomerase, EC 5.3.1.24
   N-(5-phosphonato-beta-D-ribosyl)anthranilate <=> 1-(2-carboxylatophenylamino)-1-deoxy-D-ribulose 5-phosphate(3-)  (intracellular)
   Genes: Isova_1318 or MetaCyc_GI39_1339_MONOMER

29. 3-Dehydroquinate hydro-lyase, EC 4.2.1.10
   H2O + 3-Dehydroshikimate <=> (-)-3-dehydroquinate  (intracellular)
   Genes: Isova_1615 or MetaCyc_GI39_1642_MONOMER

30. 3-dehydroshikimate hydro-lyase, EC 4.2.1.118
   3-Dehydroshikimate <=> H2O + 3,4-dihydroxybenzoate  (intracellular)

Subsystem: Phenylalanine, tyrosine and tryptophan biosynthesis